Pentose phosphate pathway in Thiolapillus brandeum
Subsystem of KBase model GCF_000828615.1, a genome-scale metabolic model of Thiolapillus brandeum. It holds 8 reactions and 9 genes.
The model file names no subsystems; reactions are grouped by the subsystem or pathway that their identifiers have in BiGG, VMH, KEGG or MetaCyc, so a group may be only a fragment of its pathway.

1. beta-D-Glucose-6-phosphate:NADP+ 1-oxoreductase (rxn01975_c0), EC 1.1.1.49
   NADP + beta-D-Glucose 6-phosphate <=> NADPH + H+ + 6-phospho-D-glucono-1-5-lactone  (cytosol)
   Genes: TBH_RS09015
   KEGG R02736

2. 6-Phospho-D-glucono-1,5-lactone lactonohydrolase (rxn01476_c0), EC 3.1.1.31
   H2O + 6-phospho-D-glucono-1-5-lactone => H+ + 6-Phospho-D-gluconate  (cytosol)
   Genes: TBH_RS09010
   KEGG R02035

3. 6-Phospho-D-gluconate:NADP+ 2-oxidoreductase (decarboxylating) (rxn01115_c0), EC 1.1.1.351, 1.1.1.44
   NADP + 6-Phospho-D-gluconate => NADPH + CO2 + D-Ribulose5-phosphate  (cytosol)
   Genes: TBH_RS02000
   KEGG R01528

4. D-ribose-5-phosphate aldose-ketose-isomerase (rxn00777_c0), EC 5.3.1.6
   ribose-5-phosphate <=> D-Ribulose5-phosphate  (cytosol)
   Genes: TBH_RS00770
   KEGG R01056

5. D-Ribulose-5-phosphate 3-epimerase (rxn01116_c0), EC 5.1.3.1
   D-Ribulose5-phosphate <=> D-Xylulose5-phosphate  (cytosol)
   Genes: TBH_RS00280
   KEGG R01529

6. D-Xylulose 5-phosphate D-glyceraldehyde-3-phosphate-lyase (adding phosphate; acetyl-phosphate-forming) (rxn01187_c0), EC 4.1.2.22, 4.1.2.9
   Phosphate + D-Xylulose5-phosphate => H2O + Glyceraldehyde3-phosphate + Acetylphosphate  (cytosol)
   Genes: TBH_RS09135
   KEGG R01621

7. Sedoheptulose-7-phosphate:D-glyceraldehyde-3-phosphate glycolaldehyde transferase (rxn01200_c0), EC 2.2.1.1
   Glyceraldehyde3-phosphate + Sedoheptulose7-phosphate <=> ribose-5-phosphate + D-Xylulose5-phosphate  (cytosol)
   Genes: TBH_RS13300
   KEGG R01641

8. ATP:D-ribose-5-phosphate diphosphotransferase (rxn00770_c0), EC 2.7.6.1
   ATP + ribose-5-phosphate <=> AMP + H+ + PRPP  (cytosol)
   Genes: TBH_RS01470 and TBH_RS06860
   KEGG R01049

Genes: TBH_RS00770, TBH_RS00280, TBH_RS09010, TBH_RS01470, TBH_RS06860, TBH_RS02000, TBH_RS09135, TBH_RS13300, TBH_RS09015